One subsystem of AGORA2 Salmonella enterica subsp enterica serovar Agona str 10 A 05, a genome-scale metabolic model of Salmonella enterica subsp enterica serovar Agona str 10 A 05, version 2.01: 434 reactions (part 1 of 2).

- (S)-propane-1,2-diol [extracellular space] <-> (S)-propane-1,2-diol [periplasm]. (S)-propane-1,2-diol diffusion extracellular to periplasm, no gene assigned.
- (S)-propane-1,2-diol [periplasm] <-> (S)-propane-1,2-diol [cytosol]. S-Propane-1,2-diol facilitated transport, periplasmatic, no gene assigned.
- 1,5-Diaminopentane [extracellular space] <-> 1,5-Diaminopentane [periplasm]. 1,5-Diaminopentane diffusion extracellular to periplasm, no gene assigned.
- 1,5-Diaminopentane [cytosol] + H+ [periplasm] + L-lysine [periplasm] <-> 1,5-Diaminopentane [periplasm] + H+ [cytosol] + L-lysine [cytosol]. Lysine/Cadaverine antiporter, periplasmatic, no gene assigned.
- H+ [periplasm] + L-lysine [periplasm] <-> H+ [cytosol] + L-lysine [cytosol]. L-lysine reversible transport via proton symport, periplasmatic, no gene assigned.
- H+ [periplasm] + L-lysine [cytosol] -> H+ [cytosol] + L-lysine [periplasm]. L-lysine transport out via proton antiport (cytoplasm to extracellular), periplasmatic, no gene assigned.
- L-lysine [extracellular space] <-> L-lysine [periplasm]. L-lysine diffusion extracellular to periplasm, no gene assigned.
- 1,5-Diaminopentane [cytosol] -> 1,5-Diaminopentane [periplasm]. 1,5-Diaminopentane (cadaverine) export, periplasmatic, no gene assigned.
- 2-Dehydro-3-deoxy-D-gluconate [extracellular space] <-> 2-Dehydro-3-deoxy-D-gluconate [periplasm]. 2-Dehydro-3-deoxy-D-gluconate diffusion extracellular to periplasm, no gene assigned.
- 2-Dehydro-3-deoxy-D-gluconate [periplasm] + H+ [periplasm] <-> 2-Dehydro-3-deoxy-D-gluconate [cytosol] + H+ [cytosol]. 2-dehydro-3-deoxy-D-gluconate transport via proton symport, reversible, periplasmatic, no gene assigned.
- 2-Demethylmenaquinone 8 [extracellular space] <-> 2-Demethylmenaquinone 8 [periplasm]. 2-Demethylmenaquinone 8 diffusion extracellular to periplasm, no gene assigned.
- 2-Demethylmenaquinone 8 [periplasm] + ATP [cytosol] + H2O [cytosol] -> 2-Demethylmenaquinone 8 [cytosol] + ADP [cytosol] + H+ [cytosol] + phosphate [cytosol]. 2-Demethylmenaquinone 8 uptake via ABC transporter, periplasmatic, no gene assigned.
- (3,4-dihydroxyphenyl)acetate [extracellular space] <-> (3,4-dihydroxyphenyl)acetate [periplasm]. (3,4-dihydroxyphenyl)acetate diffusion extracellular to periplasm, no gene assigned.
- (3,4-dihydroxyphenyl)acetate [periplasm] + H+ [periplasm] <-> (3,4-dihydroxyphenyl)acetate [cytosol] + H+ [cytosol]. (3,4-dihydroxyphenyl)acetate transport in via proton symport reversible, periplasmatic, no gene assigned.
- L-dopa [extracellular space] <-> L-dopa [periplasm]. L-dopa diffusion extracellular to periplasm, no gene assigned.
- L-dopa [periplasm] + Dopamine [cytosol] <-> L-dopa [cytosol] + Dopamine [periplasm]. L-Dopa/Dopamine antiport, periplasmatic, no gene assigned.
- Dopamine [extracellular space] <-> Dopamine [periplasm]. Dopamine diffusion extracellular to periplasm, no gene assigned.
- 3-Hydroxyphenylacetate [extracellular space] <-> 3-Hydroxyphenylacetate [periplasm]. 3-Hydroxyphenylacetate diffusion extracellular to periplasm, no gene assigned.
- 3-Hydroxyphenylacetate [periplasm] + H+ [periplasm] <-> 3-Hydroxyphenylacetate [cytosol] + H+ [cytosol]. 3-Hydroxyphenylacetate transport in via proton symport reversible, periplasmatic, no gene assigned.
- 4-Aminobutanoate [extracellular space] <-> 4-Aminobutanoate [periplasm]. 4-Aminobutanoate diffusion extracellular to periplasm, no gene assigned.
- 4-Aminobutanoate [periplasm] + H+ [periplasm] <-> 4-Aminobutanoate [cytosol] + H+ [cytosol]. Transport of 4-Aminobutyrate  via Proton Symport, Reversible, periplasmatic, no gene assigned.
- 5-Aminosalicylic Acid (Mesalamine) [extracellular space] <-> 5-Aminosalicylic Acid (Mesalamine) [periplasm]. 5-aminosalicylic acid (Mesalamine) diffusion extracellular to periplasm, no gene assigned.
- 5-Aminosalicylic Acid (Mesalamine) [periplasm] <-> 5-Aminosalicylic Acid (Mesalamine) [cytosol]. 5-aminosalicylic acid permease, periplasmatic, no gene assigned.
- 5-Fluorouracil [extracellular space] <-> 5-Fluorouracil [periplasm]. 5-Fluorouracil diffusion extracellular to periplasm, no gene assigned.
- 5-Fluorouracil [periplasm] <-> 5-Fluorouracil [cytosol]. 5-Fluorouracil transport via Faciliated Diffusion, periplasmatic, no gene assigned.
- 7-Aminoclonazepam [extracellular space] <-> 7-Aminoclonazepam [periplasm]. 7-Aminoclonazepam diffusion extracellular to periplasm, no gene assigned.
- N-Acetyl-5-Aminosalicylic Acid [cytosol] <-> N-Acetyl-5-Aminosalicylic Acid [periplasm]. N-Acetyl-5-Aminosalicylic Acid permease, periplasmatic, no gene assigned.
- N-Acetyl-5-Aminosalicylic Acid [extracellular space] <-> N-Acetyl-5-Aminosalicylic Acid [periplasm]. N-Acetyl-5-Aminosalicylic Acid diffusion extracellular to periplasm, no gene assigned.
- Acetaldehyde [extracellular space] <-> Acetaldehyde [periplasm]. acetaldehyde diffusion extracellular to periplasm, no gene assigned.
- Acetaldehyde [periplasm] <-> Acetaldehyde [cytosol]. Acetaldehyde Reversible Transport, periplasmatic, no gene assigned.
- N-acetyl-D-glucosamine [extracellular space] <-> N-acetyl-D-glucosamine [periplasm]. N-acetyl-D-glucosamine diffusion extracellular to periplasm, no gene assigned.
- N-acetyl-D-glucosamine [periplasm] + H+ [periplasm] -> N-acetyl-D-glucosamine [cytosol] + H+ [cytosol]. N-acetylglucosamine transport via proton symport irreversible, periplasmatic, no gene assigned.
- N-acetyl-D-glucosamine [periplasm] + Phosphoenolpyruvate [cytosol] -> N-acetyl-D-glucosamine 6-phosphate(2-) [cytosol] + Pyruvate [cytosol]. N-Acetyl-D-glucosamine transport via PEP:Pyr PTS, periplasmatic, no gene assigned.
- H+ [periplasm] + Pyruvate [periplasm] <-> H+ [cytosol] + Pyruvate [cytosol]. Transport of Pyruvate Reversible via Proton Symport, periplasmatic, no gene assigned.
- N-Acetylisoniazid [cytosol] <-> N-Acetylisoniazid [periplasm]. N-Acetylisoniazid permease, periplasmatic, no gene assigned.
- N-Acetylisoniazid [extracellular space] <-> N-Acetylisoniazid [periplasm]. N-Acetylisoniazid diffusion extracellular to periplasm, no gene assigned.
- N-acetylneuraminate [extracellular space] <-> N-acetylneuraminate [periplasm]. N-acetylneuraminate diffusion extracellular to periplasm, no gene assigned.
- N-acetylneuraminate [periplasm] + ATP [cytosol] + H2O [cytosol] -> N-acetylneuraminate [cytosol] + ADP [cytosol] + H+ [cytosol] + phosphate [cytosol]. N-acetylneuraminic acid uptake via ABC transporter, periplasmatic, no gene assigned.
- Acetate [extracellular space] <-> Acetate [periplasm]. acetate diffusion extracellular to periplasm, no gene assigned.
- Acetate [periplasm] <-> Acetate [cytosol]. acetate transporter, periplasmatic, no gene assigned.
- Adenine [extracellular space] <-> Adenine [periplasm]. Adenine diffusion extracellular to periplasm, no gene assigned.
- Adenosine [extracellular space] <-> Adenosine [periplasm]. Adenosine diffusion extracellular to periplasm, no gene assigned.
- Adenosine [periplasm] + H+ [periplasm] <-> Adenosine [cytosol] + H+ [cytosol]. Adenosine Transport Cnt3, periplasmatic, no gene assigned.
- Adenosylcobalamin [extracellular space] <-> Adenosylcobalamin [periplasm]. Adenosylcobalamin diffusion extracellular to periplasm, no gene assigned.
- 2-Oxoglutarate [extracellular space] <-> 2-Oxoglutarate [periplasm]. 2-Oxoglutarate diffusion extracellular to periplasm, no gene assigned.
- 2-Oxoglutarate [periplasm] + H+ [periplasm] <-> 2-Oxoglutarate [cytosol] + H+ [cytosol]. 2-oxoglutarate reversible transport via symport, periplasmatic, no gene assigned.
- L-alanyl-L-aspartate [extracellular space] <-> L-alanyl-L-aspartate [periplasm]. L-alanyl-L-aspartate diffusion extracellular to periplasm, no gene assigned.
- L-alanyl-L-aspartate [periplasm] + ATP [cytosol] + H2O [cytosol] -> ADP [cytosol] + L-alanyl-L-aspartate [cytosol] + H+ [cytosol] + phosphate [cytosol]. L-alanyl-L-aspartate transport via ABC system, periplasmatic, no gene assigned.
- L-alanyl-L-glutamine [extracellular space] <-> L-alanyl-L-glutamine [periplasm]. L-alanyl-L-glutamine diffusion extracellular to periplasm, no gene assigned.
- L-alanyl-L-glutamine [periplasm] + ATP [cytosol] + H2O [cytosol] -> ADP [cytosol] + L-alanyl-L-glutamine [cytosol] + H+ [cytosol] + phosphate [cytosol]. L-alanyl-L-glutamine transport via ABC system, periplasmatic, no gene assigned.
- L-alanyl-L-glutamate [extracellular space] <-> L-alanyl-L-glutamate [periplasm]. L-alanyl-L-glutamate diffusion extracellular to periplasm, no gene assigned.
- L-alanyl-L-glutamate [periplasm] + ATP [cytosol] + H2O [cytosol] -> ADP [cytosol] + L-alanyl-L-glutamate [cytosol] + H+ [cytosol] + phosphate [cytosol]. L-alanyl-L-glutamate transport via ABC system, periplasmatic, no gene assigned.
- L-alanylglycine [extracellular space] <-> L-alanylglycine [periplasm]. L-alanylglycine diffusion extracellular to periplasm, no gene assigned.
- L-alanylglycine [periplasm] + ATP [cytosol] + H2O [cytosol] -> ADP [cytosol] + L-alanylglycine [cytosol] + H+ [cytosol] + phosphate [cytosol]. L-alanylglycine transport via ABC system, periplasmatic, no gene assigned.
- L-alanyl-L-histidine [extracellular space] <-> L-alanyl-L-histidine [periplasm]. L-alanyl-L-histidine diffusion extracellular to periplasm, no gene assigned.
- L-alanyl-L-histidine [periplasm] + ATP [cytosol] + H2O [cytosol] -> ADP [cytosol] + L-alanyl-L-histidine [cytosol] + H+ [cytosol] + phosphate [cytosol]. L-alanyl-L-histidine transport via ABC system, periplasmatic, no gene assigned.
- L-alanyl-L-leucine [extracellular space] <-> L-alanyl-L-leucine [periplasm]. L-alanyl-L-leucine diffusion extracellular to periplasm, no gene assigned.
- L-alanyl-L-leucine [periplasm] + ATP [cytosol] + H2O [cytosol] -> ADP [cytosol] + L-alanyl-L-leucine [cytosol] + H+ [cytosol] + phosphate [cytosol]. L-alanyl-L-leucine transport via ABC system, periplasmatic, no gene assigned.
- L-alanyl-L-threonine [extracellular space] <-> L-alanyl-L-threonine [periplasm]. L-alanyl-L-threonine diffusion extracellular to periplasm, no gene assigned.
- L-alanyl-L-threonine [periplasm] + ATP [cytosol] + H2O [cytosol] -> ADP [cytosol] + L-alanyl-L-threonine [cytosol] + H+ [cytosol] + phosphate [cytosol]. L-alanyl-L-threonine transport via ABC system, periplasmatic, no gene assigned.
- D-alanine [extracellular space] <-> D-alanine [periplasm]. D-alanine diffusion extracellular to periplasm, no gene assigned.
- D-alanine [periplasm] + H+ [periplasm] <-> D-alanine [cytosol] + H+ [cytosol]. D-Alanine Transport via Proton Symport, periplasmatic, no gene assigned.
- L-alanine [extracellular space] <-> L-alanine [periplasm]. L-alanine diffusion extracellular to periplasm, no gene assigned.
- L-alanine [periplasm] <-> L-alanine [cytosol]. Transport of Alanine via Pat4, periplasmatic, no gene assigned.
- L-alanine [periplasm] + H+ [periplasm] -> L-alanine [cytosol] + H+ [cytosol]. L-alanine transport in via proton symport, periplasmatic, no gene assigned.
- Allantoin [extracellular space] <-> Allantoin [periplasm]. Allantoin diffusion extracellular to periplasm, no gene assigned.
- Allantoin [periplasm] + H+ [periplasm] <-> Allantoin [cytosol] + H+ [cytosol]. Allatoin transport in via proton symport, periplasmatic, no gene assigned.
- 7-Amino Nitrozepam [extracellular space] <-> 7-Amino Nitrozepam [periplasm]. 7-Amino Nitrozepam diffusion extracellular to periplasm, no gene assigned.
- Arabinotriose [extracellular space] <-> Arabinotriose [periplasm]. Arabinotriose diffusion extracellular to periplasm, no gene assigned.
- L-arabinose [extracellular space] <-> L-arabinose [periplasm]. L-arabinose diffusion extracellular to periplasm, no gene assigned.
- L-arabinose [periplasm] + ATP [cytosol] + H2O [cytosol] -> ADP [cytosol] + L-arabinose [cytosol] + H+ [cytosol] + phosphate [cytosol]. L-arabinose transport via ABC system, periplasmatic (EC 3.6.3.17), no gene assigned.
- Arbutin [extracellular space] <-> Arbutin [periplasm]. Arbutin diffusion extracellular to periplasm, no gene assigned.
- Arbutin [periplasm] + Phosphoenolpyruvate [cytosol] -> Arbutin 6-phosphate [cytosol] + Pyruvate [cytosol]. arbutin transport via PEP:Pyr PTS, periplasmatic, no gene assigned.
- L-arginine [extracellular space] <-> L-arginine [periplasm]. L-arginine diffusion extracellular to periplasm, no gene assigned.
- L-arginine [periplasm] + Ornithine [cytosol] <-> L-arginine [cytosol] + Ornithine [periplasm]. Y+Lat2 Utilized Transport, periplasmatic, no gene assigned.
- ATP [cytosol] + H2O [cytosol] + Ornithine [periplasm] -> ADP [cytosol] + H+ [cytosol] + Ornithine [cytosol] + phosphate [cytosol]. ornithine transport via ABC system, periplasmatic (EC 3.6.3.21), no gene assigned.
- H+ [periplasm] + Ornithine [periplasm] <-> H+ [cytosol] + Ornithine [cytosol]. orntithine reversible transport in via proton symport, periplasmatic, no gene assigned.
- Ornithine [cytosol] + Putrescine [periplasm] <-> Ornithine [periplasm] + Putrescine [cytosol]. putrescine/ornithine antiporter, periplasmatic, no gene assigned.
- Ornithine [extracellular space] <-> Ornithine [periplasm]. Ornithine diffusion extracellular to periplasm, no gene assigned.
- L-aspartate [extracellular space] <-> L-aspartate [periplasm]. L-aspartate diffusion extracellular to periplasm, no gene assigned.
- L-aspartate [periplasm] + ATP [cytosol] + H2O [cytosol] -> ADP [cytosol] + L-aspartate [cytosol] + H+ [cytosol] + phosphate [cytosol]. L-aspartate transport via ABC system, periplasmatic (EC 3.6.3.21), no gene assigned.
- L-aspartate [periplasm] + 2 H+ [periplasm] -> L-aspartate [cytosol] + 2 H+ [cytosol]. Aspartate transport via proton symport (2 H) irreversible, periplasmatic, no gene assigned.
- L-aspartate [periplasm] + 3 H+ [periplasm] -> L-aspartate [cytosol] + 3 H+ [cytosol]. L-asparate transport via proton symport (3 H), periplasmatic, no gene assigned.
- Benzamide [periplasm] + H+ [periplasm] <-> Benzamide [cytosol] + H+ [cytosol]. Benzamide transport via proton symport, periplasm, no gene assigned.
- benzoate [cytosol] -> benzoate [periplasm]. beta-glucuronidase reaction product export Benzoate, periplasmatic, no gene assigned.
- benzoate [extracellular space] <-> benzoate [periplasm]. benzoate diffusion extracellular to periplasm, no gene assigned.
- chenodeoxycholate [extracellular space] <-> chenodeoxycholate [periplasm]. chenodeoxycholate diffusion extracellular to periplasm, no gene assigned.
- calcium(2+) [extracellular space] <-> calcium(2+) [periplasm]. calcium(2+) diffusion extracellular to periplasm (EC 3.6.3.8), no gene assigned.
- calcium(2+) [periplasm] + H+ [cytosol] -> calcium(2+) [cytosol] + H+ [periplasm]. Calcium transport via proton antiport, irreversible, periplasmatic, no gene assigned.
- Cob(I)alamin [extracellular space] <-> Cob(I)alamin [periplasm]. Cob(I)alamin diffusion extracellular to periplasm, no gene assigned.
- ATP [cytosol] + Cob(I)alamin [periplasm] + H2O [cytosol] -> ADP [cytosol] + Cob(I)alamin [cytosol] + H+ [cytosol] + phosphate [cytosol]. Cob(1)alamin transport via ABC system, periplasmatic (EC 3.6.3.33), no gene assigned.
- Cob(I)alamin [cytosol] -> Cob(I)alamin [periplasm]. Cobalamin secretion, periplasmatic, no gene assigned.
- Cob(II)alamin [extracellular space] <-> Cob(II)alamin [periplasm]. Cob(II)alamin diffusion extracellular to periplasm, no gene assigned.
- ATP [cytosol] + Cob(II)alamin [periplasm] + H2O [cytosol] -> ADP [cytosol] + Cob(II)alamin [cytosol] + H+ [cytosol] + phosphate [cytosol]. Cob(II)alamin transport via ABC system, periplasmatic, no gene assigned.
- Adenosylcobalamin [cytosol] -> Adenosylcobalamin [periplasm]. Release of B12 by SIMPle Diffusion, periplasmatic, no gene assigned.
- ATP [cytosol] + Cadmium [cytosol] + H2O [cytosol] -> ADP [cytosol] + Cadmium [periplasm] + H+ [cytosol] + phosphate [cytosol]. cadmium transport out via ABC system, periplasmatic, no gene assigned.
- Cadmium [extracellular space] <-> Cadmium [periplasm]. Cadmium diffusion extracellular to periplasm, no gene assigned.
- L-cysteinylglycine [extracellular space] <-> L-cysteinylglycine [periplasm]. L-cysteinylglycine diffusion extracellular to periplasm, no gene assigned.
- ATP [cytosol] + L-cysteinylglycine [periplasm] + H2O [cytosol] -> ADP [cytosol] + L-cysteinylglycine [cytosol] + H+ [cytosol] + phosphate [cytosol]. L-cysteinylglycine transport via ABC system, periplasmatic, no gene assigned.
- Chloramphenicol [extracellular space] <-> Chloramphenicol [periplasm]. Chloramphenicol diffusion extracellular to periplasm, no gene assigned.
- Cholate [extracellular space] <-> Cholate [periplasm]. Cholate diffusion extracellular to periplasm, no gene assigned.
- Citrate [extracellular space] <-> Citrate [periplasm]. Citrate diffusion extracellular to periplasm, no gene assigned.
- Citrate [periplasm] + H+ [periplasm] -> Citrate [cytosol] + H+ [cytosol]. citrate transport in via proton symport, periplasmatic, no gene assigned.
- Citrate [periplasm] + Succinate [cytosol] <-> Citrate [cytosol] + Succinate [periplasm]. Citrate transport via succinate antiport, periplasmatic, no gene assigned.
- 2 H+ [periplasm] + Succinate [periplasm] -> 2 H+ [cytosol] + Succinate [cytosol]. succinate transport via proton symport (2 H), periplasmatic, no gene assigned.
- Succinate [cytosol] <-> Succinate [periplasm]. Succinate transport via diffusion, periplasmatic, no gene assigned.
- 3 H+ [periplasm] + Succinate [periplasm] -> 3 H+ [cytosol] + Succinate [cytosol]. Succintate transport via proton symport (3 H), periplasmatic, no gene assigned.
- Succinate [extracellular space] <-> Succinate [periplasm]. Succinate diffusion extracellular to periplasm, no gene assigned.
- Chloride [extracellular space] <-> Chloride [periplasm]. Chloride diffusion extracellular to periplasm, no gene assigned.
- Chloride [periplasm] <-> Chloride [cytosol]. Major Facilitator(MFS) TCDB:2.A.1.14.6, periplasmatic, no gene assigned.
- CO2 [extracellular space] <-> CO2 [periplasm]. carbon dioxide diffusion extracellular to periplasm, no gene assigned.
- CO2 [periplasm] <-> CO2 [cytosol]. CO2 Transporter via Diffusion, periplasmatic, no gene assigned.
- Co2+ [extracellular space] <-> Co2+ [periplasm]. Co2+ diffusion extracellular to periplasm, no gene assigned.
- Co2+ [cytosol] <-> Co2+ [periplasm]. cobalt transport in/out via permease (no H+), periplasmatic, no gene assigned.
- L-Carnitine [extracellular space] <-> L-Carnitine [periplasm]. L-Carnitine diffusion extracellular to periplasm, no gene assigned.
- L-Carnitine [periplasm] + gamma-butyrobetaine [cytosol] <-> L-Carnitine [cytosol] + gamma-butyrobetaine [periplasm]. Carnitine/butyrobetaine antiporter, periplasmatic, no gene assigned.
- gamma-butyrobetaine [extracellular space] <-> gamma-butyrobetaine [periplasm]. gamma-butyrobetaine diffusion extracellular to periplasm, no gene assigned.
- cytosine [extracellular space] <-> cytosine [periplasm]. cytosine diffusion extracellular to periplasm, no gene assigned.
- cytosine [periplasm] + H+ [periplasm] -> cytosine [cytosol] + H+ [cytosol]. cytosine transport in via proton symport, periplasmatic, no gene assigned.
- crotonobetaine [extracellular space] <-> crotonobetaine [periplasm]. crotonobetaine diffusion extracellular to periplasm, no gene assigned.
- crotonobetaine [cytosol] -> crotonobetaine [periplasm]. Crotonobetaine transport, periplasmatic, no gene assigned.
- Cu2+ [extracellular space] <-> Cu2+ [periplasm]. Cu2+ diffusion extracellular to periplasm, no gene assigned.
- ATP [cytosol] + Cu2+ [periplasm] + H2O [cytosol] -> ADP [cytosol] + Cu2+ [cytosol] + H+ [cytosol] + phosphate [cytosol]. Copper transport via ABC system, periplasmatic, no gene assigned.
- ATP [cytosol] + Cu2+ [cytosol] + H2O [cytosol] -> ADP [cytosol] + Cu2+ [periplasm] + H+ [cytosol] + phosphate [cytosol]. Copper export via ATPase, periplasmatic, no gene assigned.
- L-cysteine [extracellular space] <-> L-cysteine [periplasm]. L-cysteine diffusion extracellular to periplasm, no gene assigned.
- L-cysteine [periplasm] + H+ [periplasm] <-> L-cysteine [cytosol] + H+ [cytosol]. L-cysteine reversible transport via proton symport, periplasmatic, no gene assigned.
- Cytidine [extracellular space] <-> Cytidine [periplasm]. Cytidine diffusion extracellular to periplasm, no gene assigned.
- Cytidine [periplasm] + H+ [periplasm] <-> Cytidine [cytosol] + H+ [cytosol]. Cytidine Transport in via Proton Symport, Reversible, periplasmatic, no gene assigned.
- Clonazepam [extracellular space] <-> Clonazepam [periplasm]. Clonazepam diffusion extracellular to periplasm, no gene assigned.
- 2-deoxyadenosine [extracellular space] <-> 2-deoxyadenosine [periplasm]. 2-deoxyadenosine diffusion extracellular to periplasm, no gene assigned.
- 2-deoxyadenosine [periplasm] + H+ [periplasm] <-> 2-deoxyadenosine [cytosol] + H+ [cytosol]. deoxyadenosine transport in via proton symport reversible, periplasmatic, no gene assigned.
- deoxycholic acid [extracellular space] <-> deoxycholic acid [periplasm]. deoxycholic acid diffusion extracellular to periplasm, no gene assigned.
- Deoxycytidine [extracellular space] <-> Deoxycytidine [periplasm]. Deoxycytidine diffusion extracellular to periplasm, no gene assigned.
- Deoxycytidine [periplasm] + H+ [periplasm] <-> Deoxycytidine [cytosol] + H+ [cytosol]. deoxycytidine transport in via proton symport reversible, periplasmatic, no gene assigned.
- Gemcitabine [extracellular space] <-> Gemcitabine [periplasm]. Gemcitabine diffusion extracellular to periplasm, no gene assigned.
- Gemcitabine + H2O + H+ -> 2,2-Difluorodeoxyuridine + Ammonium in the periplasm. Cytidine Deaminase (Gemcitabine), periplasmatic, no gene assigned.
- 2,2-Difluorodeoxyuridine [extracellular space] <-> 2,2-Difluorodeoxyuridine [periplasm]. 2,2-Difluorodeoxyuridine diffusion extracellular to periplasm, no gene assigned.
- glycochenodeoxycholate [extracellular space] <-> glycochenodeoxycholate [periplasm]. glycochenodeoxycholate diffusion extracellular to periplasm, no gene assigned.
- Deoxyguanosine [extracellular space] <-> Deoxyguanosine [periplasm]. Deoxyguanosine diffusion extracellular to periplasm, no gene assigned.
- Deoxyguanosine [periplasm] + H+ [periplasm] -> Deoxyguanosine [cytosol] + H+ [cytosol]. deoxyguanosine transport in via proton symport, periplasmatic, no gene assigned.
- Deoxyinosine [extracellular space] <-> Deoxyinosine [periplasm]. Deoxyinosine diffusion extracellular to periplasm, no gene assigned.
- Deoxyinosine [periplasm] + H+ [periplasm] -> Deoxyinosine [cytosol] + H+ [cytosol]. deoxyinosine transport in via proton symport, periplasmatic, no gene assigned.
- Dimethyl sulfoxide [extracellular space] <-> Dimethyl sulfoxide [periplasm]. Dimethyl sulfoxide diffusion extracellular to periplasm, no gene assigned.
- Dimethyl sulfide [extracellular space] <-> Dimethyl sulfide [periplasm]. Dimethyl sulfide diffusion extracellular to periplasm, no gene assigned.
- 2-deoxy-D-ribose [extracellular space] <-> 2-deoxy-D-ribose [periplasm]. 2-deoxy-D-ribose diffusion extracellular to periplasm, no gene assigned.
- ATP [cytosol] + 2-deoxy-D-ribose [periplasm] + H2O [cytosol] -> ADP [cytosol] + 2-deoxy-D-ribose [cytosol] + H+ [cytosol] + phosphate [cytosol]. Deoxyribose transport via ABC system, periplasmatic, no gene assigned.
- Deoxyuridine [extracellular space] <-> Deoxyuridine [periplasm]. Deoxyuridine diffusion extracellular to periplasm, no gene assigned.
- Deoxyuridine [periplasm] + H+ [periplasm] -> Deoxyuridine [cytosol] + H+ [cytosol]. deoxyuridine transport in via proton symport, periplasmatic, no gene assigned.
- Ethanolamine [extracellular space] <-> Ethanolamine [periplasm]. etha[c] diffusion extracellular to periplasm, no gene assigned.
- Ethanolamine [periplasm] + H+ [periplasm] -> Ethanolamine [cytosol] + H+ [cytosol]. Ethanolamine transport in via proton symport, periplasmatic, no gene assigned.
- Ethanol [extracellular space] <-> Ethanol [periplasm]. ethanol diffusion extracellular to periplasm, no gene assigned.
- Ethanol [periplasm] + H+ [periplasm] <-> Ethanol [cytosol] + H+ [cytosol]. ethanol reversible transport via proton symport, periplasmatic, no gene assigned.
- 5-Fluorocytosine [extracellular space] <-> 5-Fluorocytosine [periplasm]. 5-Fluorocytosine diffusion extracellular to periplasm, no gene assigned.
- 5-Fluorocytosine [periplasm] <-> 5-Fluorocytosine [cytosol]. 5-fluorocytosine transport via Faciliated Diffusion, periplasmatic, no gene assigned.
- Fe2+ [extracellular space] <-> Fe2+ [periplasm]. Fe2+ diffusion extracellular to periplasm, no gene assigned.
- ATP [cytosol] + Fe2+ [periplasm] + H2O [cytosol] -> ADP [cytosol] + Fe2+ [cytosol] + H+ [cytosol] + phosphate [cytosol]. iron (II) transport via ABC system, periplasmatic, no gene assigned.
- Fe3+ [extracellular space] <-> Fe3+ [periplasm]. Fe3+ diffusion extracellular to periplasm, no gene assigned.
- ATP [cytosol] + Fe3+ [periplasm] + H2O [cytosol] -> ADP [cytosol] + Fe3+ [cytosol] + H+ [cytosol] + phosphate [cytosol]. iron (III) transport via ABC system, periplasmatic (EC 3.6.3.30), no gene assigned.
- Ferrichrome [extracellular space] <-> Ferrichrome [periplasm]. Ferrichrome diffusion extracellular to periplasm, no gene assigned.
- ATP [cytosol] + Ferrichrome [periplasm] + H2O [cytosol] -> ADP [cytosol] + Ferrichrome [cytosol] + H+ [cytosol] + phosphate [cytosol]. Ferrichrome transport via ABC module, periplasmatic (EC 3.6.3.34), no gene assigned.
- Formate [extracellular space] <-> Formate [periplasm]. Formate diffusion extracellular to periplasm, no gene assigned.
- Formate [periplasm] + H+ [periplasm] <-> Formate [cytosol] + H+ [cytosol]. formate transport in via proton symport, periplasmatic, no gene assigned.
- D-Fructose [extracellular space] <-> D-Fructose [periplasm]. D-Fructose diffusion extracellular to periplasm, no gene assigned.
- D-Fructose [periplasm] + Phosphoenolpyruvate [cytosol] -> D-Fructose 1-phosphate [cytosol] + Pyruvate [cytosol]. D-fructose transport via PEP:Pyr PTS, periplasmatic, no gene assigned.
- L-Fucose 1-phosphate [extracellular space] <-> L-Fucose 1-phosphate [periplasm]. L-Fucose 1-phosphate diffusion extracellular to periplasm, no gene assigned.
- L-Fucose 1-phosphate [periplasm] + 2 phosphate [cytosol] <-> L-Fucose 1-phosphate [cytosol] + 2 phosphate [periplasm]. Fucose 1-phosphate transport via phosphate antiport, periplasmatic, no gene assigned.
- L-fucose [extracellular space] <-> L-fucose [periplasm]. L-fucose diffusion extracellular to periplasm, no gene assigned.
- 2 L-fucose [periplasm] + H+ [periplasm] <-> 2 L-fucose [cytosol] + H+ [cytosol]. L-fucose transport via proton symport (2 per proton), periplasmatic, no gene assigned.
- Fumarate [extracellular space] <-> Fumarate [periplasm]. Fumarate diffusion extracellular to periplasm, no gene assigned.
- Fumarate [periplasm] + 2 H+ [periplasm] -> Fumarate [cytosol] + 2 H+ [cytosol]. Fumarate transport via proton symport (2 H), periplasmatic, no gene assigned.
- Fumarate [periplasm] + H+ [periplasm] <-> Fumarate [cytosol] + H+ [cytosol]. fumarate reversible transport via symport, periplasmatic, no gene assigned.
- D-Glucose 6-phosphate [extracellular space] <-> D-Glucose 6-phosphate [periplasm]. D-Glucose 6-phosphate diffusion extracellular to periplasm, no gene assigned.
- D-Glucose 6-phosphate [periplasm] + 2 phosphate [cytosol] -> D-Glucose 6-phosphate [cytosol] + 2 phosphate [periplasm]. Glucose-6-phosphate transport via phosphate antiport, periplasmatic, no gene assigned.
- D-Galactarate [extracellular space] <-> D-Galactarate [periplasm]. D-Galactarate diffusion extracellular to periplasm, no gene assigned.
- D-Galactarate [periplasm] + H+ [periplasm] <-> D-Galactarate [cytosol] + H+ [cytosol]. galactarate transport in via proton symport, periplasmatic, no gene assigned.
- galactitol [extracellular space] <-> galactitol [periplasm]. galactitol diffusion extracellular to periplasm, no gene assigned.
- galactitol [periplasm] + Phosphoenolpyruvate [cytosol] -> Galactitol 1-phosphate [cytosol] + Pyruvate [cytosol]. Galactitol transport via PEP:Pyr PTS, periplasmatic, no gene assigned.
- D-Galacturonate [cytosol] + H+ [cytosol] <-> D-Galacturonate [periplasm] + H+ [periplasm]. galacturonate transport in via proton symport, periplasmatic, no gene assigned.
- D-Galacturonate [extracellular space] <-> D-Galacturonate [periplasm]. D-Galacturonate diffusion extracellular to periplasm, no gene assigned.
- D-Galactose [extracellular space] <-> D-Galactose [periplasm]. D-Galactose diffusion extracellular to periplasm, no gene assigned.
- ATP [cytosol] + D-Galactose [periplasm] + H2O [cytosol] -> ADP [cytosol] + D-Galactose [cytosol] + H+ [cytosol] + phosphate [cytosol]. D-galactose transport via ABC system, periplasmatic (EC 3.6.3.17), no gene assigned.
- D-Galactose [periplasm] + 2 H+ [periplasm] <-> D-Galactose [cytosol] + 2 H+ [cytosol]. D-Galactose Transport via Proton Symport, periplasmatic, no gene assigned.
- D-Glucosamine [extracellular space] <-> D-Glucosamine [periplasm]. D-Glucosamine diffusion extracellular to periplasm, no gene assigned.
- D-Glucosamine [periplasm] + Phosphoenolpyruvate [cytosol] -> D-Glucosamine 6-phosphate [cytosol] + Pyruvate [cytosol]. D-glucosamine transport via PEP:Pyr PTS, periplasmatic, no gene assigned.
- D-Glucosamine [periplasm] + H+ [periplasm] <-> D-Glucosamine [cytosol] + H+ [cytosol]. glucosamine transport (proton symport), periplasmatic, no gene assigned.
- gamma-butyrobetaine [cytosol] -> gamma-butyrobetaine [periplasm]. gamma-butyrobetaine transport, periplasmatic, no gene assigned.
- glycolaldehyde [extracellular space] <-> glycolaldehyde [periplasm]. glycolaldehyde diffusion extracellular to periplasm, no gene assigned.
- glycolaldehyde [periplasm] <-> glycolaldehyde [cytosol]. Glycoaldehydye reversible transport, periplasmatic, no gene assigned.
- glycocholate [extracellular space] <-> glycocholate [periplasm]. Glycocholate diffusion extracellular to periplasm, no gene assigned.
- D-gluconate [extracellular space] <-> D-gluconate [periplasm]. D-gluconate diffusion extracellular to periplasm, no gene assigned.
- D-gluconate [periplasm] + H+ [periplasm] <-> D-gluconate [cytosol] + H+ [cytosol]. D-gluconate transport via proton symport, reversible, periplasmatic, no gene assigned.
- D-glucarate(2-) [extracellular space] <-> D-glucarate(2-) [periplasm]. D-glucarate(2-) diffusion extracellular to periplasm, no gene assigned.
- D-glucarate(2-) [periplasm] + H+ [periplasm] <-> D-glucarate(2-) [cytosol] + H+ [cytosol]. glucarate transport in via proton symport, periplasmatic, no gene assigned.
- D-glucuronate [extracellular space] <-> D-glucuronate [periplasm]. D-glucuronate diffusion extracellular to periplasm, no gene assigned.
- D-glucuronate [periplasm] + H+ [periplasm] <-> D-glucuronate [cytosol] + H+ [cytosol]. glucuronate transport in via proton symport, periplasmatic, no gene assigned.
- D-glucose [extracellular space] <-> D-glucose [periplasm]. D-glucose diffusion extracellular to periplasm, no gene assigned.
- ATP [cytosol] + D-glucose [periplasm] + H2O [cytosol] -> ADP [cytosol] + D-glucose [cytosol] + H+ [cytosol] + phosphate [cytosol]. D-glucose transport via ABC system, periplasmatic (EC 3.6.3.17), no gene assigned.
- D-glucose [periplasm] + Phosphoenolpyruvate [cytosol] -> D-Glucose 6-phosphate [cytosol] + Pyruvate [cytosol]. D-glucose transport via PEP:Pyr PTS, periplasmatic, no gene assigned.
- D-glucose [periplasm] + H+ [periplasm] -> D-glucose [cytosol] + H+ [cytosol]. D-glucose transport in via proton symport, periplasmatic, no gene assigned.
- L-glutamine [extracellular space] <-> L-glutamine [periplasm]. L-glutamine diffusion extracellular to periplasm, no gene assigned.
- ATP [cytosol] + L-glutamine [periplasm] + H2O [cytosol] -> ADP [cytosol] + L-glutamine [cytosol] + H+ [cytosol] + phosphate [cytosol]. L-glutamine transport via ABC system, periplasmatic (EC 3.6.3.21), no gene assigned.
- L-glutamate [extracellular space] <-> L-glutamate [periplasm]. L-glutamate diffusion extracellular to periplasm, no gene assigned.
- ATP [cytosol] + L-glutamate [periplasm] + H2O [cytosol] -> ADP [cytosol] + L-glutamate [cytosol] + H+ [cytosol] + phosphate [cytosol]. L-glutamate transport via ABC system, periplasmatic (EC 3.6.3.21), no gene assigned.
- L-glutamate [periplasm] + H+ [periplasm] <-> L-glutamate [cytosol] + H+ [cytosol]. L-glutamate transport via proton symport, reversible, periplasmatic, no gene assigned.
- L-glutamate [periplasm] + Sodium [periplasm] -> L-glutamate [cytosol] + Sodium [cytosol]. Major Facilitator (Mfs) Tcdb:2.A.18.6.3, periplasmatic, no gene assigned.
- Glycyl-L-asparagine [extracellular space] <-> Glycyl-L-asparagine [periplasm]. Glycyl-L-asparagine diffusion extracellular to periplasm, no gene assigned.
- ATP [cytosol] + Glycyl-L-asparagine [periplasm] + H2O [cytosol] -> ADP [cytosol] + Glycyl-L-asparagine [cytosol] + H+ [cytosol] + phosphate [cytosol]. Glycyl-L-asparagine transport via ABC system, periplasmatic, no gene assigned.
- Glycyl-L-aspartate [extracellular space] <-> Glycyl-L-aspartate [periplasm]. Glycyl-L-aspartate diffusion extracellular to periplasm, no gene assigned.
- ATP [cytosol] + Glycyl-L-aspartate [periplasm] + H2O [cytosol] -> ADP [cytosol] + Glycyl-L-aspartate [cytosol] + H+ [cytosol] + phosphate [cytosol]. Glycyl-L-aspartate transport via ABC system, periplasmatic, no gene assigned.
- glycine betaine [extracellular space] <-> glycine betaine [periplasm]. glycine betaine diffusion extracellular to periplasm, no gene assigned.
- ATP [cytosol] + glycine betaine [periplasm] + H2O [cytosol] -> ADP [cytosol] + glycine betaine [cytosol] + H+ [cytosol] + phosphate [cytosol]. Glycine betaine transport via ABC system, periplasmatic, no gene assigned.
- Glycerol 3-phosphate [extracellular space] <-> Glycerol 3-phosphate [periplasm]. Glycerol 3-phosphate diffusion extracellular to periplasm, no gene assigned.
- ATP [cytosol] + Glycerol 3-phosphate [periplasm] + H2O [cytosol] -> ADP [cytosol] + Glycerol 3-phosphate [cytosol] + H+ [cytosol] + phosphate [cytosol]. sn-Glycerol 3-phosphate transport via ABC system, periplasmatic (EC 3.6.3.20), no gene assigned.
- Glycerol 3-phosphate [periplasm] + H+ [periplasm] -> Glycerol 3-phosphate [cytosol] + H+ [cytosol]. glycerol-3-phosphate transport in via proton symport irreversible, periplasmatic, no gene assigned.

Subsystem: Transport, periplasmatic